blankName (saracardoso/Metabolic_Models): Glycosphingolipid metabolism
Organism: Homo sapiens
21 reactions and 78 genes.

1. MAR00787, EC 3.2.1.45
   glucosylceramide pool + H2O → ceramide pool + glucose  (lysosome)
   Genes: GBA1 or SAPCD1

2. MAR00794, EC 3.1.6.2
   dehydroepiandrosterone sulfate + H2O → dehydroepiandrosterone + H+ + sulfate  (cytosol)
   Genes: STS Closed in the default model.

3. MAR00797, EC 3.1.4.12
   H2O + SM pool → ceramide pool + H+ + phosphocholine  (lysosome)
   Genes: SMPD3 or SMPD2 or SMPD4 or SMPD1 or ENPP7 Closed in the default model.

4. MAR00808, EC 3.2.1.52
   globoside + H2O → globotriaosylceramide + N-acetylgalactosamine  (lysosome)
   Genes: HEXB or HEXD or HEXA Closed in the default model.

5. MAR00804, EC 3.2.1.52
   globotriaosylceramide + H2O → galactose + LacCer pool  (lysosome)
   Genes: HEXB or HEXD or HEXA Closed in the default model.

6. MAR00832, EC 3.2.1.23
   GM1 + H2O → galactose + GM2  (lysosome)
   Genes: LCT and GLB1L and GLB1 and TMPPE Closed in the default model.

7. MAR00835
   GM2 + GM2A → GM2A-GM2  (lysosome)
   Genes: GM2A Closed in the default model.

8. MAR00836, EC 3.2.1.52
   GM2A-GM2 + H2O → GM2A + GM3 + N-acetylgalactosamine  (lysosome)
   Genes: HEXB or HEXD or HEXA Closed in the default model.

9. MAR00826, EC 3.2.1.18
   GM3 + H2O → LacCer pool + N-acetylneuraminate  (lysosome)
   Genes: NEU2 or NEU3 or NEU4 or NEU1 Closed in the default model.

10. MAR00914, EC 3.2.1.46
   H2O + psychosine → galactose + sphingosine  (lysosome)
   Genes: GALC
   Evidence: PMID 8281145 Closed in the default model.

11. MAR00919, EC 2.4.1.45
   ceramide pool + UDP-galactose → D-galactosyl-N-acylsphingosine + H+ + UDP  (cytosol)
   Genes: UGT8
   Evidence: PMID 9125199, 423891, 423891, 423891, 9125199, 9125199 Closed in the default model.

12. MAR00924, EC 2.4.1.-
   D-galactosyl-N-acylsphingosine + UDP-galactose → digalactosylceramide + H+ + UDP  (cytosol)
   Genes: GLT8D1 or B4GALT7 or PIGV or PIGB or POMGNT1 or B4GALT1 or UGGT2 or GALNTL5 or GALNT7 or B4GALT2 or A4GNT or B4GALT6 or PIGZ or GLT8D2 or B4GALT4 or GCNT7 or STT3A or UGGT1 or B4GALNT3 or PIGM or OGT or GBGT1 or B3GNT7 or B4GALT5 or B4GALT3 or B3GALT2 or B3GALNT2 or POGLUT1 or STT3B or B4GALNT2 or MGAT5B or B3GNT2 or B3GALT1 or FUT9 or POFUT3 or QTGAL or B3GNT4 or B3GNT5 or B3GNT8 or B3GNT3 or FUT7 or B4GALNT4 or B3GALT5 or B3GLCT or ALG1L1P or FUT4 or POFUT4 or B3GNT6 or GLT6D1 or MGAT4D or B3GNT9 or ALG1L2
   Evidence: PMID 7930586, 7930586, 7930586

13. MAR00920, EC 2.4.1.45
   ceramide pool + UDP-galactose → D-galactosyl-N-acylsphingosine + H+ + UDP  (Golgi apparatus)
   Genes: UGT8
   Evidence: PMID 9125199, 423891, 423891, 423891, 9125199, 9125199 Closed in the default model.

14. MAR00925, EC 2.4.1.-
   D-galactosyl-N-acylsphingosine + UDP-galactose → digalactosylceramide + H+ + UDP  (Golgi apparatus)
   Genes: GLT8D1 or B4GALT7 or PIGV or PIGB or POMGNT1 or B4GALT1 or UGGT2 or GALNTL5 or GALNT7 or B4GALT2 or A4GNT or B4GALT6 or PIGZ or GLT8D2 or B4GALT4 or GCNT7 or STT3A or UGGT1 or B4GALNT3 or PIGM or OGT or GBGT1 or B3GNT7 or B4GALT5 or B4GALT3 or B3GALT2 or B3GALNT2 or POGLUT1 or STT3B or B4GALNT2 or MGAT5B or B3GNT2 or B3GALT1 or FUT9 or POFUT3 or QTGAL or B3GNT4 or B3GNT5 or B3GNT8 or B3GNT3 or FUT7 or B4GALNT4 or B3GALT5 or B3GLCT or ALG1L1P or FUT4 or POFUT4 or B3GNT6 or GLT6D1 or MGAT4D or B3GNT9 or ALG1L2
   Evidence: PMID 7930586, 7930586, 7930586 Closed in the default model.

15. MAR00921, EC 2.4.1.45
   ceramide pool + UDP-galactose → D-galactosyl-N-acylsphingosine + H+ + UDP  (endoplasmic reticulum)
   Genes: UGT8
   Evidence: PMID 9125199, 423891, 423891, 423891, 9125199, 9125199 Closed in the default model.

16. MAR00926, EC 2.4.1.-
   glucosylceramide pool + UDP-galactose → H+ + LacCer pool + UDP  (cytosol)
   Genes: GLT8D1 or B4GALT7 or PIGV or PIGB or POMGNT1 or B4GALT1 or UGGT2 or GALNTL5 or GALNT7 or B4GALT2 or A4GNT or B4GALT6 or PIGZ or GLT8D2 or B4GALT4 or GCNT7 or STT3A or UGGT1 or B4GALNT3 or PIGM or OGT or GBGT1 or B3GNT7 or B4GALT5 or B4GALT3 or B3GALT2 or B3GALNT2 or POGLUT1 or STT3B or B4GALNT2 or MGAT5B or B3GNT2 or B3GALT1 or FUT9 or POFUT3 or QTGAL or B3GNT4 or B3GNT5 or B3GNT8 or B3GNT3 or FUT7 or B4GALNT4 or B3GALT5 or B3GLCT or ALG1L1P or FUT4 or POFUT4 or B3GNT6 or GLT6D1 or MGAT4D or B3GNT9 or ALG1L2
   Evidence: PMID 11172001, 11172001, 11172001 Closed in the default model.

17. N-Acylsphingosine Galactosyltransferase, EC 2.4.1.47
   UDP-galactose + ceramide pool → H+ + UDP + D-galactosyl-N-acylsphingosine  (extracellular)
   Evidence: PMID 423891, 9125199 Closed in the default model.

18. N-Acylsphingosine Galactosyltransferase, EC 2.4.1.47
   UDP-galactose + ceramide pool → H+ + UDP + D-galactosyl-N-acylsphingosine  (nucleus)
   Evidence: PMID 423891, 9125199 Closed in the default model.

19. MAR00790, EC 3.1.6.8
   H2O + sulfatide → D-galactosyl-N-acylsphingosine + H+ + sulfate  (lysosome)
   Genes: ARSD or ARSA or ARSL Closed in the default model.

20. MAR00792, EC 2.8.2.11
   D-galactosyl-N-acylsphingosine + PAPS → H+ + PAP + sulfatide  (lysosome)
   Genes: GAL3ST1 Closed in the default model.

21. MAR00793, EC 3.2.1.46
   D-galactosyl-N-acylsphingosine + H2O → ceramide pool + glucose  (lysosome)
   Genes: GALC Closed in the default model.

Genes: GBA1, SAPCD1, ARSD, ARSA, ARSL, GAL3ST1, GALC, STS, SMPD3, SMPD2, SMPD4, SMPD1, ENPP7, HEXB, HEXD, HEXA, NEU2, NEU3, NEU4, NEU1, LCT, GLB1L, GLB1, TMPPE, GM2A, UGT8, GLT8D1, B4GALT7, PIGV, PIGB, POMGNT1, B4GALT1, UGGT2, GALNTL5, GALNT7, B4GALT2, A4GNT, B4GALT6, PIGZ, GLT8D2, B4GALT4, GCNT7, STT3A, UGGT1, B4GALNT3, PIGM, OGT, GBGT1, B3GNT7, B4GALT5, B4GALT3, B3GALT2, B3GALNT2, POGLUT1, STT3B, B4GALNT2, MGAT5B, B3GNT2, B3GALT1, FUT9, POFUT3, QTGAL, B3GNT4, B3GNT5, B3GNT8, B3GNT3, FUT7, B4GALNT4, B3GALT5, B3GLCT, ALG1L1P, FUT4, POFUT4, B3GNT6, GLT6D1, MGAT4D, B3GNT9, ALG1L2